Bacteroides fragilis 638R (cgj-tang/MAMBO_MCMC_run): Peptide metabolism
Organism: Bacteroides fragilis 638R
15 reactions and 5 genes.
The model file names no subsystems; reactions are grouped by the subsystem or pathway that their identifiers have in BiGG, VMH, KEGG or MetaCyc, so a group may be only a fragment of its pathway.

reaction | equation | compartment | EC | gene rule | PMID
Hydrolysis of L-alanyl-L-aspartate | L-alanyl-L-aspartate + H2O <-> L-alanine + L-aspartate(1-) | cytosol | 3.4.11.23 | 862962.26.peg.3204 or 862962.26.peg.778 or 862962.26.peg.666 or 862962.26.peg.4196 or 862962.26.peg.2643 | -
Hydrolysis of L-alanyl-L-glutamine | L-alanyl-L-glutamine + H2O <-> L-alanine + L-glutamine | cytosol | 3.4.11.23 | 862962.26.peg.3204 or 862962.26.peg.778 or 862962.26.peg.666 or 862962.26.peg.4196 or 862962.26.peg.2643 | -
Hydrolysis of L-alanyl-L-glutamate | L-alanyl-L-glutamate + H2O <-> L-alanine + L-glutamate(1-) | cytosol | 3.4.11.23 | 862962.26.peg.3204 or 862962.26.peg.778 or 862962.26.peg.666 or 862962.26.peg.4196 or 862962.26.peg.2643 | -
Hydrolysis of L-alanylglycine | L-alanylglycine + H2O <-> L-alanine + Glycine | cytosol | 3.4.11.23 | 862962.26.peg.3204 or 862962.26.peg.778 or 862962.26.peg.666 or 862962.26.peg.4196 or 862962.26.peg.2643 | -
Hydrolysis of L-alanyl-L-histidine | L-alanyl-L-histidine + H2O <-> L-alanine + L-histidine | cytosol | 3.4.11.23 | 862962.26.peg.3204 or 862962.26.peg.778 or 862962.26.peg.666 or 862962.26.peg.4196 or 862962.26.peg.2643 | -
Hydrolysis of L-alanyl-L-leucine | L-alanyl-L-leucine + H2O <-> L-alanine + L-leucine | cytosol | 3.4.11.23 | 862962.26.peg.3204 or 862962.26.peg.778 or 862962.26.peg.666 or 862962.26.peg.4196 or 862962.26.peg.2643 | -
Hydrolysis of L-alanyl-L-threonine | L-alanyl-L-threonine + H2O <-> L-alanine + L-threonine | cytosol | 3.4.11.23 | 862962.26.peg.3204 or 862962.26.peg.778 or 862962.26.peg.666 or 862962.26.peg.4196 or 862962.26.peg.2643 | -
Hydrolysis of L-methionyl-L-alanine | H2O + L-methionyl-L-alanine <-> L-alanine + L-methionine | cytosol | 3.4.11.23 | 862962.26.peg.4196 or 862962.26.peg.2643 or 862962.26.peg.3204 or 862962.26.peg.778 or 862962.26.peg.666 | -
Hydrolysis of Glycyl-L-methionine | Glycyl-L-methionine + H2O <-> Glycine + L-methionine | cytosol | 3.4.11.23 | 862962.26.peg.3204 or 862962.26.peg.778 or 862962.26.peg.666 or 862962.26.peg.4196 or 862962.26.peg.2643 | -
Hydrolysis of Glycyl-L-asparagine | Glycyl-L-asparagine + H2O <-> L-asparagine + Glycine | cytosol | 3.4.11.23 | 862962.26.peg.3204 or 862962.26.peg.778 or 862962.26.peg.666 or 862962.26.peg.4196 or 862962.26.peg.2643 | -
Hydrolysis of Glycyl-L-aspartate | Glycyl-L-aspartate + H2O <-> L-aspartate(1-) + Glycine | cytosol | 3.4.11.23 | 862962.26.peg.3204 or 862962.26.peg.778 or 862962.26.peg.666 or 862962.26.peg.4196 or 862962.26.peg.2643 | -
Hydrolysis of Glycyl-L-glutamine | Glycyl-L-glutamine + H2O <-> L-glutamine + Glycine | cytosol | 3.4.11.23 | 862962.26.peg.3204 or 862962.26.peg.778 or 862962.26.peg.666 or 862962.26.peg.4196 or 862962.26.peg.2643 | -
Hydrolysis of Glycyl-L-glutamate | Glycyl-L-glutamate + H2O <-> L-glutamate(1-) + Glycine | cytosol | 3.4.11.23 | 862962.26.peg.3204 or 862962.26.peg.778 or 862962.26.peg.666 or 862962.26.peg.4196 or 862962.26.peg.2643 | -
Hydrolysis of Glycyl-L-tyrosine | Glycyl-L-tyrosine + H2O <-> Glycine + L-tyrosine | cytosol | 3.4.11.23 | 862962.26.peg.3204 or 862962.26.peg.778 or 862962.26.peg.666 or 862962.26.peg.4196 or 862962.26.peg.2643 | -
Gly-Cys aminopeptidase | Gly-Cys + H2O -> L-cysteine + Glycine | cytosol | - | 862962.26.peg.3204 or 862962.26.peg.778 or 862962.26.peg.666 or 862962.26.peg.4196 or 862962.26.peg.2643 | -

Genes: 862962.26.peg.3204, 862962.26.peg.778, 862962.26.peg.666, 862962.26.peg.4196, 862962.26.peg.2643